One subsystem of 784.27 (emmamglass/Bacterial_Pathogens_GENRE_Database), a genome-scale metabolic model of Orientia tsutsugamushi: 17 reactions and 9 genes.
The model file names no subsystems; reactions are grouped by the subsystem or pathway that their identifiers have in BiGG, VMH, KEGG or MetaCyc, so a group may be only a fragment of its pathway.
The model names genes by KEGG entries, such as ott:OTT_1577. These are probably homologs, not this organism's own genes.

1. 4-hydroxy-3-polyprenylbenzoate carboxy-lyase, EC 4.1.1.-
   2-Polyprenylphenol + CO2 <-> 4-Hydroxy-3-polyprenylbenzoate + H+  (cytosol)
   Genes: ott:OTT_1577 or ots:OTBS_0331

2. Polyisopentenylpyrolinate:4-hydroxybenzoate nonaprenyltransferase, EC 2.5.1.-, 2.5.1.39
   Polyprenyl diphosphate + 4-Hydroxybenzoate <-> PPi + H+ + 4-Hydroxy-3-polyprenylbenzoate  (cytosol)
   Genes: ott:OTT_1395

3. R05614, EC 2.1.1.64
   2-Octaprenyl-3-methyl-5-hydroxy-6-methoxy-1,4-benzoquinone + S-Adenosyl-L-methionine <-> Ubiquinone-8 + S-Adenosyl-homocysteine + 3 H+  (cytosol)
   Genes: ots:OTBS_1641

4. S-Adenosyl-L-Methionine:3-(All-Trans-Octaprenyl)Benzene-1,2-Diol 2-O-Methyltransferase, EC 2.1.1.222
   2-Octaprenyl-6-hydroxyphenol + S-Adenosyl-L-methionine <-> 2-Octaprenyl-6-methoxyphenol + S-Adenosyl-homocysteine + H+  (cytosol)
   Genes: ots:OTBS_1641

5. S-Adenosyl-L-Methionine:3-Polyprenylcatechol 1-O-Methyltransferase;, EC 2.1.1.-, 2.1.1.222
   3-Polyprenylcatechol + S-Adenosyl-L-methionine <-> S-Adenosyl-homocysteine + H+ + 2-Polyprenyl-6-methoxyphenol  (cytosol)
   Genes: ots:OTBS_1641

6. R08781, EC 2.1.1.114, 2.1.1.64
   2-Polyprenyl-3-methyl-5-hydroxy-6-methoxy-1,4-benzoquinone + S-Adenosyl-L-methionine <-> S-Adenosyl-homocysteine + Q  (cytosol)
   Genes: ots:OTBS_1641

7. R08774, EC 2.1.1.201
   S-Adenosyl-L-methionine + 2-Polyprenyl-6-methoxy-1,4-benzoquinone <-> 2-Polyprenyl-3-methyl-6-methoxy-1,4-benzoquinone + S-Adenosyl-homocysteine + H+  (cytosol)
   Genes: ots:OTBS_1565

8. S-Adenosyl-L-Methione:Demethylmenaquinone Methyltransferase, EC 2.1.1.163
   2dmmq7 + S-Adenosyl-L-methionine <-> mql7 + S-Adenosyl-homocysteine + H+  (cytosol)
   Genes: ots:OTBS_1565

9. S-adenosyl-L-methione:demethylmenaquinol methyltransferase, EC 2.1.1.163
   Demethylmenaquinol + S-Adenosyl-L-methionine <-> Menaquinol + S-Adenosyl-homocysteine + H+  (cytosol)
   Genes: ots:OTBS_1565

10. Nadh:Menaquinone Oxidoreductase, EC 1.6.5.2
   NADH + H+ + mql7 <-> NAD + Menaquinol  (cytosol)
   Genes: dat:HRM2_16600

11. R08775, EC 1.14.13.-
   NADPH + O2 + 2-Polyprenyl-3-methyl-6-methoxy-1,4-benzoquinone <-> 2-Polyprenyl-3-methyl-5-hydroxy-6-methoxy-1,4-benzoquinone + H2O + NADP  (cytosol)
   Genes: ott:OTT_1342

12. R08773, EC 1.14.13.-
   2-Polyprenyl-6-methoxyphenol + O2 <-> 2-Polyprenyl-6-methoxy-1,4-benzoquinone + H2O  (cytosol)
   Genes: ott:OTT_1350

13. All-Trans-Octaprenyl-Diphosphate:4-Hydroxybenzoate 3-Octaprenyltransferase, EC 2.5.1.-, 2.5.1.39
   Farnesylfarnesylgeraniol + 4-Hydroxybenzoate -> PPi + H+ + 3-Octaprenyl-4-hydroxybenzoate  (cytosol)
   Genes: ott:OTT_1395

14. rxn03397_c, EC 2.1.1.201
   S-Adenosyl-L-methionine + 2-Octaprenyl-6-methoxy-1,4-benzoquinone -> 2-Octaprenyl-3-methyl-6-methoxy-1,4-benzoquinone + S-Adenosyl-homocysteine + H+  (cytosol)
   Genes: ots:OTBS_1565

15. rxn04674, EC 2.1.1.163
   Demethylphylloquinone + S-Adenosyl-L-methionine -> Vitamin K1 + S-Adenosyl-homocysteine + H+  (cytosol)
   Genes: ots:OTBS_1565

16. Nadh:Phylloquinone Oxidoreductase, EC 1.6.5.2
   Vitamin K1 + AH2 <-> Phytonadiol + A  (cytosol)
   Genes: dat:HRM2_16600

17. Tyrosine Transaminase, EC 2.6.1.1, 2.6.1.5, 2.6.1.57
   2-Oxoglutarate + L-Tyrosine <-> p-hydroxyphenylpyruvate + L-Glutamate  (cytosol)
   Genes: ott:OTT_1170

Subsystem: Ubiquinone and other terpenoid-quinone biosynthesis